AGORA2 Campylobacter jejuni subsp jejuni 51037: Vitamin B12 metabolism
Organism: Campylobacter jejuni subsp jejuni 51037
11 reactions and 2 genes.

reaction | equation | compartment | EC | gene rule | PMID
adenosylcobinamide amidohydrolase | adenosyl-cobyric acid + 1-Aminopropan-2-ol <-> Adenosyl cobinamide + Water | cytosol | 3.5.1.90 | WP_002859688.1 | -
Adenosyl cobinamide kinase | Adenosyl cobinamide + ATP -> Adenosyl cobinamide phosphate + ADP + proton | cytosol | 2.7.1.156 | - | -
Adenosyl cobinamide phosphate guanyltransferase | Adenosyl cobinamide phosphate + GTP + proton -> Adenosine-GDP-cobinamide + Diphosphate | cytosol | 2.7.1.156 | - | -
Adenosylcobalamin 5-phosphate synthase | Adenosine-GDP-cobinamide + N1-(alpha-D-ribosyl)-5,6-dimethylbenzimidazole -> Adenosylcobalamin + GMP + proton | cytosol | 3.1.3.73 | - | -
Cobinamide adenyltransferase | ATP + Cobinamide + proton <-> Adenosyl cobinamide + triphosphate(5-) | cytosol | 2.5.1.17 | - | -
Oxygen Independent coproporphyrinogen-III oxidase | 2 S-Adenosyl-L-methionine + Coproporphyrinogen III -> 2 Carbon dioxide + 2 5-Deoxyadenosine + 2 L-methionine + Protoporphyrinogen IX | cytosol | 1.3.99.22 | CJE28_RS09150 | -
protoporphyrinogen oxidase (anaerobic) | 3 Fumarate + Protoporphyrinogen IX -> Protoporphyrin + 3 Succinate | cytosol | 1.3.3.4 | - | -
alpha-ribazole 5-phosphate phosphatase | N1-(5-Phospho-alpha-D-ribosyl)-5,6-dimethylbenzimidazole + Water -> hydrogenphosphate + N1-(alpha-D-ribosyl)-5,6-dimethylbenzimidazole | cytosol | 3.1.3.- | - | -
uroporphyrinogen methyltransferase | 2 S-Adenosyl-L-methionine + Uroporphyrinogen III -> 2 S-Adenosyl-L-homocysteine + dihydrosirohydrochlorin + proton | cytosol | 2.1.1.107 | - | -
sirohydrochlorin dehydrogenase (NAD) | dihydrosirohydrochlorin + Nicotinamide adenine dinucleotide -> proton + Nicotinamide adenine dinucleotide - reduced + sirohydrochlorin | cytosol | 1.3.1.76, 2.1.1.107 | - | -
sirohydrochlorin ferrochelatase | Fe2+ + sirohydrochlorin -> 3 proton + Siroheme | cytosol | 2.1.1.107, 1.3.1.76, 4.99.1.4 | - | -

Genes: WP_002859688.1, CJE28_RS09150